Lactobacillus rhamnosus strain 390_LRHA (Tjmoutinho/Lactobacillus): Pentose phosphate pathway
Organism: Lacticaseibacillus rhamnosus
18 reactions and 22 genes.
The model file names no subsystems; reactions are grouped by the subsystem or pathway that their identifiers have in BiGG, VMH, KEGG or MetaCyc, so a group may be only a fragment of its pathway.

- NAD + beta-D-Glucose ⇌ NADH + H+ + Gluconolactone in the cytosol. beta-D-Glucose:NAD+ 1-oxoreductase (EC 1.1.1.118, 1.1.1.47), encoded by 47715__SBML_DOTjSBML_DOT__peg_._691 or 47715__SBML_DOTjSBML_DOT__peg_._691.
- NADP + beta-D-Glucose ⇌ NADPH + H+ + Gluconolactone in the cytosol. beta-D-Glucose:NADP+ 1-oxoreductase (EC 1.1.1.119, 1.1.1.47), encoded by 47715__SBML_DOTjSBML_DOT__peg_._691 or 47715__SBML_DOTjSBML_DOT__peg_._691.
- ATP + D-Ribose ⇌ ADP + H+ + ribose-5-phosphate in the cytosol. ATP:D-ribose 5-phosphotransferase (EC 2.7.1.15), encoded by 47715__SBML_DOTjSBML_DOT__peg_._1431.
- ATP + ribose-5-phosphate ⇌ AMP + H+ + PRPP in the cytosol. ATP:D-ribose-5-phosphate diphosphotransferase (EC 2.7.6.1), encoded by 47715__SBML_DOTjSBML_DOT__peg_._1992 or 47715__SBML_DOTjSBML_DOT__peg_._419.
- Ribose 1-phosphate ⇌ ribose-5-phosphate in the cytosol. D-Ribose 1,5-phosphomutase (EC 5.4.2.2, 5.4.2.7), encoded by 47715__SBML_DOTjSBML_DOT__peg_._952 or 47715__SBML_DOTjSBML_DOT__peg_._1731.
- ATP + 2-keto-3-deoxygluconate ⇌ ADP + H+ + 2-Keto-3-deoxy-6-phosphogluconate in the cytosol. ATP:2-dehydro-3-deoxy-D-gluconate 6-phosphotransferase (EC 2.7.1.178, 2.7.1.45), encoded by 47715__SBML_DOTjSBML_DOT__peg_._1438 or 47715__SBML_DOTjSBML_DOT__peg_._2918.
- 2-Keto-3-deoxy-6-phosphogluconate ⇌ Pyruvate + Glyceraldehyde3-phosphate in the cytosol. 2-dehydro-3-deoxy-D-gluconate-6-phosphate D-glyceraldehyde-3-phosphate-lyase (EC 4.1.2.-, 4.1.2.14), encoded by (47715__SBML_DOTjSBML_DOT__peg_._2773 or 47715__SBML_DOTjSBML_DOT__peg_._2837) and 47715__SBML_DOTjSBML_DOT__peg_._2773.
- Glyceraldehyde3-phosphate + Sedoheptulose7-phosphate ⇌ D-fructose-6-phosphate + D-Erythrose4-phosphate in the cytosol. sedoheptulose-7-phosphate:D-glyceraldehyde-3-phosphate glyceronetransferase (EC 2.2.1.2), encoded by 47715__SBML_DOTjSBML_DOT__peg_._566.
- deoxyribose-5-phosphate ⇌ Acetaldehyde + Glyceraldehyde3-phosphate in the cytosol. 2-deoxy-D-ribose-5-phosphate acetaldehyde-lyase (D-glyceraldehyde-3-phosphate-forming) (EC 4.1.2.4), encoded by 47715__SBML_DOTjSBML_DOT__peg_._259 or 47715__SBML_DOTjSBML_DOT__peg_._953.
- ATP + Glycerate ⇌ ADP + H+ + 2-Phospho-D-glycerate in the cytosol. ATP:(R)-glycerate 2-phosphotransferase (EC 2.7.1.-, 2.7.1.165, 2.7.1.31), encoded by 47715__SBML_DOTjSBML_DOT__peg_._2754.
- deoxyribose-1-phosphate ⇌ deoxyribose-5-phosphate in the cytosol. 2-Deoxy-D-ribose 1-phosphate 1,5-phosphomutase (EC 5.4.2.7), encoded by 47715__SBML_DOTjSBML_DOT__peg_._952.
- ADP + H+ + deoxyribose-5-phosphate ⇌ ATP + Thyminose in the cytosol. Deoxyribokinase (EC 2.7.1.15), encoded by 47715__SBML_DOTjSBML_DOT__peg_._1431.
- ATP + GLCN ⇌ ADP + H+ + 6-Phospho-D-gluconate in the cytosol. ATP:D-Gluconate 6-phosphotransferase (EC 2.7.1.12), encoded by 47715__SBML_DOTjSBML_DOT__peg_._1948 or 47715__SBML_DOTjSBML_DOT__peg_._1948.
- NADP + 6-Phospho-D-gluconate → NADPH + CO2 + D-Ribulose5-phosphate in the cytosol. 6-Phospho-D-gluconate:NADP+ 2-oxidoreductase (decarboxylating) (EC 1.1.1.351, 1.1.1.44), encoded by 47715__SBML_DOTjSBML_DOT__peg_._1092 or 47715__SBML_DOTjSBML_DOT__peg_._1947.
- D-Ribulose5-phosphate ⇌ D-Xylulose5-phosphate in the cytosol. D-Ribulose-5-phosphate 3-epimerase (EC 5.1.3.1), encoded by 47715__SBML_DOTjSBML_DOT__peg_._2645 or 47715__SBML_DOTjSBML_DOT__peg_._1277.
- Phosphate + D-Xylulose5-phosphate → H2O + Glyceraldehyde3-phosphate + Acetylphosphate in the cytosol. D-Xylulose 5-phosphate D-glyceraldehyde-3-phosphate-lyase (adding phosphate; acetyl-phosphate-forming) (EC 4.1.2.22, 4.1.2.9), encoded by 47715__SBML_DOTjSBML_DOT__peg_._686.
- NADP + beta-D-Glucose 6-phosphate ⇌ NADPH + H+ + 6-phospho-D-glucono-1-5-lactone in the cytosol. beta-D-Glucose-6-phosphate:NADP+ 1-oxoreductase (EC 1.1.1.49), encoded by 47715__SBML_DOTjSBML_DOT__peg_._1224.
- H2O + 6-phospho-D-glucono-1-5-lactone → H+ + 6-Phospho-D-gluconate in the cytosol. 6-Phospho-D-glucono-1,5-lactone lactonohydrolase (EC 3.1.1.31), encoded by 47715__SBML_DOTjSBML_DOT__peg_._1670.